Path2Models BMID000000141806: Nicotinate and nicotinamide metabolism
Organism: Parachlamydia acanthamoebae (strain UV7)
11 reactions and 8 genes.
The model assigns no subsystems; reactions are grouped by the KEGG pathway of their KEGG reaction, so a group may be only a fragment of its pathway. Arrows are two-way because the pipeline did not curate directions.

- 2 H(+) + 5-phosphoribosyl diphosphate + quinolinate(2-) <=> diphosphate(3-) + CO(2) + nicotinate beta-D-ribonucleotide in the intracellular. Nicotinate-nucleotide:pyrophosphate phosphoribosyltransferase (carboxylating) (EC 2.4.2.19), encoded by PUV_08650. KEGG R03348.
- nicotinate beta-D-ribonucleotide + H2O <=> beta-D-ribosylnicotinate + phosphate in the intracellular. Nicotinate D-ribonucleotide phosphohydrolase (EC 3.1.3.5), encoded by PUV_19370. KEGG R03346.
- H(+) + nicotinate beta-D-ribonucleotide + ATP <=> diphosphate(3-) + deamido-NAD(2-) in the intracellular. ATP:nicotinamide-nucleotide adenylyltransferase (EC 2.7.7.1, 2.7.7.18), encoded by PUV_13470. KEGG R03005.
- H2O + ATP + deamido-NAD(2-) + L-glutamine zwitterion <=> H(+) + diphosphate(3-) + AMP + NAD(+) + L-glutamate in the intracellular. Deamido-NAD+:L-glutamine amido-ligase (AMP-forming) (EC 6.3.1.5, 6.3.5.1), encoded by PUV_04500. KEGG R00257.
- H(+) + ATP + beta-nicotinamide D-ribonucleotide <=> diphosphate(3-) + NAD(+) in the intracellular. ATP:nicotinamide-nucleotide adenylyltransferase (EC 2.7.7.1, 2.7.7.18), encoded by PUV_13470. KEGG R00137.
- H(+) + NADP(+) + ADP <=> ATP + NAD(+) in the intracellular. ATP:NAD+ 2'-phosphotransferase (EC 2.7.1.23), encoded by PUV_10140 or PUV_18580. KEGG R00104.
- NADPH + NAD(+) <=> NADH(2-) + NADP(+) in the intracellular. NADPH:NAD+ oxidoreductase (EC 1.6.1.1, 1.6.1.2), encoded by PUV_18580 or PUV_10140. KEGG R00112.
- H(+) + diphosphate(3-) + AMP + NAD(+) <=> NH4(+) + ATP + deamido-NAD(2-) in the intracellular. deamido-NAD+:ammonia ligase (AMP-forming) (EC 6.3.1.5, 6.3.5.1), encoded by PUV_04500. KEGG R00189.
- H2O + nicotinamide <=> NH4(+) + nicotinate in the intracellular. Nicotinamide amidohydrolase (EC 3.5.1.19), encoded by PUV_11470. KEGG R01268.
- H(+) + nicotinate + 5-phosphoribosyl diphosphate <=> diphosphate(3-) + nicotinate beta-D-ribonucleotide in the intracellular. Nicotinate D-ribonucleotide:diphosphate phosphoribosyltransferase (EC 2.4.2.11), encoded by PUV_11460. KEGG R01724.
- H2O + beta-nicotinamide D-ribonucleotide <=> beta-nicotinamide D-riboside + phosphate in the intracellular. Nicotinamide ribonucleotide phosphohydrolase (EC 3.1.3.5), encoded by PUV_19370. KEGG R02323.

Genes: PUV_08650, PUV_19370, PUV_13470, PUV_04500, PUV_11460, PUV_11470, PUV_10140, PUV_18580